One subsystem of pcSecPichia_NG (edkerk/pcSecYeastSpecies), a genome-scale metabolic model of Komagataella phaffii GS115: 7 reactions.
The model file names no subsystems; reactions are grouped by the subsystem or pathway that their identifiers have in BiGG, VMH, KEGG or MetaCyc, so a group may be only a fragment of its pathway.

1. N-acetylputrescine: oxygen oxireductase (deaminating), EC 1.4.3.4
   H2O + Oxygen + N-Acetylputrescine => Ammonium + H2O2 + N4-Acetylaminobutanal  (cytoplasm)

2. N4-Acetylaminobutanal:NAD+ oxidoreductase, EC 1.2.1.3
   H2O + NAD+ + N4-Acetylaminobutanal => 2 H+ + NADH + 4-Acetamidobutanoate  (cytoplasm)

3. carbamoyl-phosphate synthase (glutamine-hydrolysing), nuclear, EC 6.3.5.5
   2 ATP + H2O + Bicarbonate + L-Glutamine => 2 ADP + 2 H+ + Phosphate + L-Glutamate + Carbamoyl phosphate  (nucleus)

4. Spermidine acetyltransferase, EC 2.3.1.57
   Acetyl-CoA + Spermidine => H+ + CoA + N1-Acetylspermidine  (cytoplasm)

5. methylthioadenosine nucleosidase, EC 3.2.2.16, 3.2.2.9
   H2O + 5-Methylthioadenosine => Adenine + 5-Methylthio-D-ribose  (cytoplasm)

6. 5-methylthioribose kinase, EC 2.7.1.100
   ATP + 5-Methylthio-D-ribose <=> H+ + ADP + 5-Methylthio-5-deoxy-D-ribose 1-phosphate  (cytoplasm)

7. L-Proline,2-oxoglutarate:oxygen oxidoreductase (4-hydroxylating) (ER), EC 1.14.11, 1.14.11.2
   2-Oxoglutarate + Oxygen + L-Proline <=> CO2 + Succinate + trans-4-Hydroxy-L-proline  (cytoplasm)

Subsystem: Arginine and proline metabolism